One subsystem of Bl_obeum_A2162 (cumbof/muODE), a genome-scale metabolic model of an organism or community that the file does not name: 75 reactions and 6 genes.

1. Dodecanoyl-[acyl-carrier protein]:malonyl-CoA C-acyltransferase(decarboxylating, oxoacyl- and enoyl-reducing), EC 1.3.1.9
   H+ + NADH + (2E)-Dodecenoyl-[acp] -> NAD + Dodecanoyl-ACP  (cytosol)
   Genes: NZ_DS483517_1_384 or NZ_DS483518_1_172

2. dodecanoyl-[acyl-carrier-protein]:malonyl-[acyl-carrier-protein] C-acyltransferase (decarboxylating), EC 2.3.1.179, 2.3.1.41
   H+ + Dodecanoyl-ACP + Malonyl-acyl-carrierprotein- -> CO2 + 3-oxotetradecanoyl-acp + ACP  (cytosol)
   Genes: NZ_DS483517_1_383 or NZ_DS483517_1_387 or NZ_DS483517_1_388 or NZ_DS483518_1_172

3. (3R)-3-Hydroxytetradecanoyl-[acyl-carrier-protein]:NADP+ oxidoreductase, EC 1.1.1.100
   NADP + HMA <-> H+ + NADPH + 3-oxotetradecanoyl-acp  (cytosol)
   Genes: NZ_DS483517_1_323 or NZ_DS483517_1_387 or NZ_DS483518_1_172

4. (3R)-3-Hydroxybutanoyl-[acyl-carrier-protein] hydro-lyase, EC 4.2.1.59
   (R)-3-Hydroxybutanoyl-[acyl-carrier protein] -> H2O + But-2-enoyl-[acyl-carrier protein]  (cytosol)

5. Butyryl-[acyl-carrier protein]:malonyl-CoA C-acyltransferase(decarboxylating, oxoacyl- and enoyl-reducing), EC 1.3.1.9
   H+ + NADH + But-2-enoyl-[acyl-carrier protein] -> NAD + Butyryl-ACP  (cytosol)
   Genes: NZ_DS483517_1_384 or NZ_DS483518_1_172

6. butyryl-[acyl-carrier protein]:malonyl-[acyl-carrier-protein] C-acyltransferase (decarboxylating), EC 2.3.1.179, 2.3.1.41
   H+ + Butyryl-ACP + Malonyl-acyl-carrierprotein- -> CO2 + 3-Oxohexanoyl-[acp] + ACP  (cytosol)
   Genes: NZ_DS483517_1_383 or NZ_DS483517_1_387 or NZ_DS483517_1_388 or NZ_DS483518_1_172

7. (3R)-3-Hydroxyhexanoyl-[acyl-carrier-protein]:NADP+ oxidoreductase, EC 1.1.1.100
   NADP + D-3-Hydroxyhexanoyl-[acp] <-> H+ + NADPH + 3-Oxohexanoyl-[acp]  (cytosol)
   Genes: NZ_DS483517_1_323 or NZ_DS483517_1_387 or NZ_DS483518_1_172

8. 3-hydroxyacyl-[acyl-carrier-protein] dehydratase (n-C4:0), EC 4.2.1.59
   (R)-3-Hydroxyacyl-[acyl-carrier protein] <-> H2O + But-2-enoyl-[acyl-carrier protein]  (cytosol)

9. (3R)-3-Hydroxybutanoyl-[acyl-carrier-protein] hydro-lyase, EC 2.3.1.85, 2.3.1.86
   D-3-Hydroxyhexanoyl-[acp] <-> H2O + (2E)-Hexenoyl-[acp]  (cytosol)
   Genes: NZ_DS483517_1_387 or NZ_DS483518_1_172

10. Hexanoyl-[acyl-carrier protein]:malonyl-CoA C-acyltransferase(decarboxylating, oxoacyl- and enoyl-reducing), EC 1.3.1.9
   H+ + NADH + (2E)-Hexenoyl-[acp] -> NAD + Hexanoyl-ACP  (cytosol)
   Genes: NZ_DS483517_1_384 or NZ_DS483518_1_172

11. hexanoyl-[acyl-carrier protein]:malonyl-[acyl-carrier-protein] C-acyltransferase (decarboxylating), EC 2.3.1.179, 2.3.1.41
   H+ + Hexanoyl-ACP + Malonyl-acyl-carrierprotein- -> CO2 + 3-oxooctanoyl-acp + ACP  (cytosol)
   Genes: NZ_DS483517_1_383 or NZ_DS483517_1_387 or NZ_DS483517_1_388 or NZ_DS483518_1_172

12. (3R)-3-Hydroxyoctanoyl-[acyl-carrier-protein]:NADP+ oxidoreductase, EC 1.1.1.100
   NADP + (R)-3-Hydroxyoctanoyl-[acyl-carrier protein] <-> H+ + NADPH + 3-oxooctanoyl-acp  (cytosol)
   Genes: NZ_DS483517_1_323 or NZ_DS483517_1_387 or NZ_DS483518_1_172

13. (3R)-3-Hydroxypalmitoyl-[acyl-carrier-protein] hydro-lyase, EC 2.3.1.85, 2.3.1.86
   R-3-hydroxypalmitoyl-acyl-carrierprotein- <-> H2O + (2E)-Hexadecenoyl-[acp]  (cytosol)
   Genes: NZ_DS483517_1_387 or NZ_DS483518_1_172

14. Hexadecanoyl-[acyl-carrier protein]:malonyl-CoA C-acyltransferase(decarboxylating, oxoacyl- and enoyl-reducing), EC 1.3.1.9
   H+ + NADH + (2E)-Hexadecenoyl-[acp] -> NAD + hexadecanoyl-acp  (cytosol)
   Genes: NZ_DS483517_1_384 or NZ_DS483518_1_172

15. trans hexadecenoyl-[acp] reductase, EC 1.3.1.9
   H+ + NADH + (2E)-Hexadecenoyl-[acp] -> NAD + Palmitoyl-ACP  (cytosol)
   Genes: NZ_DS483517_1_384

16. 3-oxoacyl-[acyl-carrier-protein] synthase (n-C18:0), EC 2.3.1.179, 2.3.1.41
   H+ + Malonyl-acyl-carrierprotein- + Palmitoyl-ACP -> CO2 + ACP + 3-Oxooctadecanoyl-[acyl-carrier protein]  (cytosol)
   Genes: NZ_DS483517_1_388

17. 3-oxoacyl-[acyl-carrier-protein] reductase (n-C18:0), EC 1.1.1.100
   H+ + NADPH + 3-Oxooctadecanoyl-[acyl-carrier protein] <-> NADP + R-3-Hydroxyoctadecanoyl-acyl-carrierprotein-  (cytosol)
   Genes: NZ_DS483517_1_323 or NZ_DS483517_1_387

18. 3-hydroxyacyl-[acyl-carrier-protein] dehydratase (n-C18:0), EC 4.2.1.59
   R-3-Hydroxyoctadecanoyl-acyl-carrierprotein- -> H2O + trans-octadec-2-enoyl-[acyl-carrier protein]  (cytosol)

19. (3R)-3-Hydroxybutanoyl-[acyl-carrier-protein] hydro-lyase, EC 2.3.1.85, 2.3.1.86
   (R)-3-Hydroxyoctanoyl-[acyl-carrier protein] -> H2O + (2E)-Octenoyl-[acp]  (cytosol)
   Genes: NZ_DS483517_1_387 or NZ_DS483518_1_172

20. Octanoyl-[acyl-carrier protein]:malonyl-CoA C-acyltransferase(decarboxylating, oxoacyl- and enoyl-reducing), EC 1.3.1.9
   H+ + NADH + (2E)-Octenoyl-[acp] -> NAD + Octanoyl-ACP  (cytosol)
   Genes: NZ_DS483517_1_384 or NZ_DS483518_1_172

21. Octanoyl-[acyl-carrier protein]:malonyl-[acyl-carrier-protein] C-acyltransferase (decarboxylating), EC 2.3.1.179, 2.3.1.41
   H+ + Octanoyl-ACP + Malonyl-acyl-carrierprotein- -> CO2 + 3-oxodecanoyl-acp + ACP  (cytosol)
   Genes: NZ_DS483517_1_383 or NZ_DS483517_1_387 or NZ_DS483517_1_388 or NZ_DS483518_1_172

22. (3R)-3-Hydroxydecanoyl-[acyl-carrier-protein]:NADP+ oxidoreductase, EC 1.1.1.100
   H+ + NADPH + 3-oxodecanoyl-acp -> NADP + (R)-3-Hydroxydecanoyl-[acyl-carrier protein]  (cytosol)
   Genes: NZ_DS483517_1_323 or NZ_DS483517_1_387 or NZ_DS483518_1_172

23. (3R)-3-Hydroxybutanoyl-[acyl-carrier-protein] hydro-lyase, EC 2.3.1.85, 2.3.1.86
   (R)-3-Hydroxydecanoyl-[acyl-carrier protein] <-> H2O + (2E)-Decenoyl-[acp]  (cytosol)
   Genes: NZ_DS483517_1_387 or NZ_DS483518_1_172

24. Decanoyl-[acyl-carrier protein]:malonyl-CoA C-acyltransferase(decarboxylating, oxoacyl- and enoyl-reducing), EC 1.3.1.9
   H+ + NADH + (2E)-Decenoyl-[acp] -> NAD + Decanoyl-ACP  (cytosol)
   Genes: NZ_DS483517_1_384 or NZ_DS483518_1_172

25. Decanoyl-[acyl-carrier protein]:malonyl-[acyl-carrier-protein] C-acyltransferase (decarboxylating), EC 2.3.1.179, 2.3.1.41
   H+ + Decanoyl-ACP + Malonyl-acyl-carrierprotein- -> CO2 + 3-oxododecanoyl-acp + ACP  (cytosol)
   Genes: NZ_DS483517_1_383 or NZ_DS483517_1_387 or NZ_DS483517_1_388 or NZ_DS483518_1_172

26. (3R)-3-Hydroxydodecanoyl-[acyl-carrier-protein]:NADP+ oxidoreductase, EC 1.1.1.100
   NADP + D-3-Hydroxydodecanoyl-[acp] <-> H+ + NADPH + 3-oxododecanoyl-acp  (cytosol)
   Genes: NZ_DS483517_1_323 or NZ_DS483517_1_387 or NZ_DS483518_1_172

27. (3R)-3-Hydroxypalmitoyl-[acyl-carrier-protein] hydro-lyase, EC 2.3.1.85, 2.3.1.86
   HMA <-> H2O + (2E)-Tetradecenoyl-[acp]  (cytosol)
   Genes: NZ_DS483517_1_387 or NZ_DS483518_1_172

28. Tetradecanoyl-[acyl-carrier protein]:malonyl-CoA C-acyltransferase(decarboxylating, oxoacyl- and enoyl-reducing), EC 1.3.1.9
   H+ + NADH + (2E)-Tetradecenoyl-[acp] -> NAD + Myristoyl-ACP  (cytosol)
   Genes: NZ_DS483517_1_384 or NZ_DS483518_1_172

29. Tetradecanoyl-[acyl-carrier protein]:malonyl-[acyl-carrier-protein] C-acyltransferase (decarboxylating), EC 2.3.1.179, 2.3.1.41
   H+ + Myristoyl-ACP + Malonyl-acyl-carrierprotein- -> CO2 + 3-oxohexadecanoyl-acp + ACP  (cytosol)
   Genes: NZ_DS483517_1_383 or NZ_DS483517_1_387 or NZ_DS483517_1_388 or NZ_DS483518_1_172

30. (3R)-3-Hydroxypalmitoyl-[acyl-carrier-protein]:NADP+ oxidoreductase, EC 1.1.1.100
   NADP + R-3-hydroxypalmitoyl-acyl-carrierprotein- <-> H+ + NADPH + 3-oxohexadecanoyl-acp  (cytosol)
   Genes: NZ_DS483517_1_323 or NZ_DS483517_1_387 or NZ_DS483518_1_172

31. (3R)-3-Hydroxybutanoyl-[acyl-carrier protein]:NADP+ oxidoreductase, EC 1.1.1.100
   NADP + (R)-3-Hydroxybutanoyl-[acyl-carrier protein] <-> H+ + NADPH + Acetoacetyl-ACP  (cytosol)
   Genes: NZ_DS483517_1_323 or NZ_DS483517_1_387 or NZ_DS483518_1_172

32. Acyl-[acyl-carrier-protein]:malonyl-[acyl-carrier-protein] C-acyltransferase (decarboxylating), EC 2.3.1.179, 2.3.1.41
   H+ + Malonyl-acyl-carrierprotein- + Acetyl-ACP -> CO2 + Acetoacetyl-ACP + ACP  (cytosol)
   Genes: NZ_DS483517_1_383 or NZ_DS483517_1_387 or NZ_DS483517_1_388 or NZ_DS483518_1_172

33. 4-methyl-3-oxo-hexanoyl-ACP:NADP+ oxidoreductase, EC 1.1.1.100
   H+ + NADPH + 4-methyl-3-oxo-hexanoyl-ACP <-> NADP + 4-methyl-3-hydroxy-hexanoyl-ACP  (cytosol)
   Genes: NZ_DS483517_1_323 or NZ_DS483517_1_387

34. 6-methyl-3-oxo-octanoyl-ACP:NADP+ oxidoreductase, EC 1.1.1.100
   H+ + NADPH + 6-methyl-3-oxo-octanoyl-ACP <-> NADP + 6-methyl-3-hydroxy-octanoyl-ACP  (cytosol)
   Genes: NZ_DS483517_1_323 or NZ_DS483517_1_387

35. 8-methyl-3-oxo-decanoyl-ACP:NADP+ oxidoreductase, EC 1.1.1.100
   H+ + NADPH + 8-methyl-3-oxo-decanoyl-ACP <-> NADP + 8-methyl-3-hydroxy-decanoyl-ACP  (cytosol)
   Genes: NZ_DS483517_1_323 or NZ_DS483517_1_387

36. 10-methyl-3-oxo-dodecanoyl-ACP:NADP+ oxidoreductase, EC 1.1.1.100
   H+ + NADPH + 10-methyl-3-oxo-dodecanoyl-ACP <-> NADP + 10-methyl-3-hydroxy-dodecanoyl-ACP  (cytosol)
   Genes: NZ_DS483517_1_323 or NZ_DS483517_1_387

37. 12-methyl-3-oxo-tetra-decanoyl-ACP:NADP+ oxidoreductase, EC 1.1.1.100
   H+ + NADPH + 12-methyl-3-oxo-tetra-decanoyl-ACP <-> NADP + 12-methyl-3-hydroxy-tetra-decanoyl-ACP  (cytosol)
   Genes: NZ_DS483517_1_323 or NZ_DS483517_1_387

38. 14-methyl-3-oxo-hexa-decanoyl-ACP:NADP+ oxidoreductase, EC 1.1.1.100
   H+ + NADPH + 14-methyl-3-oxo-hexa-decanoyl-ACP <-> NADP + 14-methyl-3-hydroxy-hexa-decanoyl-ACP  (cytosol)
   Genes: NZ_DS483517_1_323 or NZ_DS483517_1_387

39. 5-methyl-3-oxo-hexanoyl-ACP:NADP+ oxidoreductase, EC 1.1.1.100
   H+ + NADPH + 5-methyl-3-oxo-hexanoyl-ACP <-> NADP + 5-methyl-3-hydroxy-hexanoyl-ACP  (cytosol)
   Genes: NZ_DS483517_1_323 or NZ_DS483517_1_387

40. 7-methyl-3-oxo-octanoyl-ACP:NADP+ oxidoreductase, EC 1.1.1.100
   H+ + NADPH + 7-methyl-3-oxo-octanoyl-ACP <-> NADP + 7-methyl-3-hydroxy-octanoyl-ACP  (cytosol)
   Genes: NZ_DS483517_1_323 or NZ_DS483517_1_387

41. 9-methyl-3-oxo-decanoyl-ACP:NADP+ oxidoreductase, EC 1.1.1.100
   H+ + NADPH + 9-methyl-3-oxo-decanoyl-ACP <-> NADP + 9-methyl-3-hydroxy-decanoyl-ACP  (cytosol)
   Genes: NZ_DS483517_1_323 or NZ_DS483517_1_387

42. 11-methyl-3-oxo-dodecanoyl-ACP:NADP+ oxidoreductase, EC 1.1.1.100
   H+ + NADPH + 11-methyl-3-oxo-dodecanoyl-ACP <-> NADP + 11-methyl-3-hydroxy-dodecanoyl-ACP  (cytosol)
   Genes: NZ_DS483517_1_323 or NZ_DS483517_1_387

43. 13-methyl-3-oxo-tetra-decanoyl-ACP:NADP+ oxidoreductase, EC 1.1.1.100
   H+ + NADPH + 13-methyl-3-oxo-tetra-decanoyl-ACP <-> NADP + 13-methyl-3-hydroxy-tetra-decanoyl-ACP  (cytosol)
   Genes: NZ_DS483517_1_323 or NZ_DS483517_1_387

44. 15-methyl-3-oxo-hexa-decanoyl-ACP:NADP+ oxidoreductase, EC 1.1.1.100
   H+ + NADPH + 15-methyl-3-oxo-hexa-decanoyl-ACP <-> NADP + 15-methyl-3-hydroxy-hexa-decanoyl-ACP  (cytosol)
   Genes: NZ_DS483517_1_323 or NZ_DS483517_1_387

45. 4-methyl-3-oxo-pentanoyl-ACP:NADP+ oxidoreductase, EC 1.1.1.100
   H+ + NADPH + 4-methyl-3-oxo-pentanoyl-ACP <-> NADP + 4-methyl-3-hydroxy-pentanoyl-ACP  (cytosol)
   Genes: NZ_DS483517_1_323 or NZ_DS483517_1_387

46. 6-methyl-3-oxo-heptanoyl-ACP:NADP+ oxidoreductase, EC 1.1.1.100
   H+ + NADPH + 6-methyl-3-oxo-heptanoyl-ACP <-> NADP + 6-methyl-3-hydroxy-heptanoyl-ACP  (cytosol)
   Genes: NZ_DS483517_1_323 or NZ_DS483517_1_387

47. 8-methyl-3-oxo-nonanoyl-ACP:NADP+ oxidoreductase, EC 1.1.1.100
   H+ + NADPH + 8-methyl-3-oxo-nonanoyl-ACP <-> NADP + 8-methyl-3-hydroxy-nonanoyl-ACP  (cytosol)
   Genes: NZ_DS483517_1_323 or NZ_DS483517_1_387

48. 10-methyl-3-oxo-undecanoyl-ACP:NADP+ oxidoreductase, EC 1.1.1.100
   H+ + NADPH + 10-methyl-3-oxo-undecanoyl-ACP <-> NADP + 10-methyl-3-hydroxy-undecanoyl-ACP  (cytosol)
   Genes: NZ_DS483517_1_323 or NZ_DS483517_1_387

49. 12-methyl-3-oxo-tridecanoyl-ACP:NADP+ oxidoreductase, EC 1.1.1.100
   H+ + NADPH + 12-methyl-3-oxo-tridecanoyl-ACP <-> NADP + 12-methyl-3-hydroxy-tridecanoyl-ACP  (cytosol)
   Genes: NZ_DS483517_1_323 or NZ_DS483517_1_387

50. 14-methyl-3-oxo-pentadecanoyl-ACP:NADP+ oxidoreductase, EC 1.1.1.100
   H+ + NADPH + 14-methyl-3-oxo-pentadecanoyl-ACP <-> NADP + 14-methyl-3-hydroxy-pentadecanoyl-ACP  (cytosol)
   Genes: NZ_DS483517_1_323 or NZ_DS483517_1_387

51. 3-Hydroxyoctodecanoyl-ACP:NADP+ oxidoreductase, EC 1.1.1.100
   H+ + NADPH + 3-Oxooctodecanoyl-ACP <-> NADP + 3-Hydroxyoctodecanoyl-ACP  (cytosol)
   Genes: NZ_DS483517_1_323 or NZ_DS483517_1_387

52. acyl-[acyl-carrier-protein]:NAD+ oxidoreductase, EC 1.3.1.9
   H+ + NADH + trans-2,3-Dehydroacyl-[acyl-carrier protein] -> NAD + Acyl-[acyl-carrier protein]  (cytosol)
   Genes: NZ_DS483517_1_384

53. (3R)-3-Hydroxypalmitoyl-[acyl-carrier protein] hydro-lyase, EC 4.2.1.59
   R-3-hydroxypalmitoyl-acyl-carrierprotein- <-> H2O + 2-Hexadecenoyl-[acyl-carrier protein]  (cytosol)

54. rxn07579, EC 1.3.1.9
   H+ + NADH + (2E)-Octadecenoyl-[acp] -> NAD + Stearoyl-[acyl-carrier protein]  (cytosol)
   Genes: NZ_DS483517_1_384

55. 3-oxoacyl-[acyl-carrier-protein] synthase (n-C12:1), EC 2.3.1.179, 2.3.1.41
   H+ + Malonyl-acyl-carrierprotein- + cis-dec-3-enoyl-[acyl-carrier protein] -> CO2 + ACP + 3-oxo-cis-dodec-5-enoyl-[acyl-carrier protein]  (cytosol)
   Genes: NZ_DS483517_1_388

56. 3-oxoacyl-[acyl-carrier-protein] reductase (n-C12:1), EC 1.1.1.100
   H+ + NADPH + 3-oxo-cis-dodec-5-enoyl-[acyl-carrier protein] <-> NADP + (R)-3-hydroxy-cis-dodec-5-enoyl-[acyl-carrier protein]  (cytosol)
   Genes: NZ_DS483517_1_323 or NZ_DS483517_1_387

57. 3-hydroxyacyl-[acyl-carrier-protein] dehydratase (n-C12:1), EC 4.2.1.59
   (R)-3-hydroxy-cis-dodec-5-enoyl-[acyl-carrier protein] -> H2O + trans-3-cis-5-dodecenoyl-[acyl-carrier protein]  (cytosol)

58. enoyl-[acyl-carrier-protein] reductase (NADH) (n-C12:1), EC 1.3.1.9
   H+ + NADH + trans-3-cis-5-dodecenoyl-[acyl-carrier protein] <-> NAD + cis-dodec-5-enoyl-[acyl-carrier protein]  (cytosol)
   Genes: NZ_DS483517_1_384

59. 3-oxoacyl-[acyl-carrier-protein] synthase (n-C14:1), EC 2.3.1.179, 2.3.1.41
   H+ + Malonyl-acyl-carrierprotein- + cis-dodec-5-enoyl-[acyl-carrier protein] -> CO2 + ACP + 3-oxo-cis-myristol-7-eoyl-[acyl-carrier protein]  (cytosol)
   Genes: NZ_DS483517_1_388

60. 3-oxoacyl-[acyl-carrier-protein] reductase (n-C14:1), EC 1.1.1.100
   H+ + NADPH + 3-oxo-cis-myristol-7-eoyl-[acyl-carrier protein] <-> NADP + (R)-3-hydroxy-cis-myristol-7-eoyl-[acyl-carrier protein]  (cytosol)
   Genes: NZ_DS483517_1_323 or NZ_DS483517_1_387

61. 3-hydroxyacyl-[acyl-carrier-protein] dehydratase (n-C14:1), EC 4.2.1.59
   (R)-3-hydroxy-cis-myristol-7-eoyl-[acyl-carrier protein] -> H2O + trans-3-cis-7-myristoleoyl-[acyl-carrier protein]  (cytosol)

62. enoyl-[acyl-carrier-protein] reductase (NADH) (n-C14:1), EC 1.3.1.9
   H+ + NADH + trans-3-cis-7-myristoleoyl-[acyl-carrier protein] <-> NAD + Tetradecenoyl-ACP  (cytosol)
   Genes: NZ_DS483517_1_384

63. 3-oxoacyl-[acyl-carrier-protein] synthase (n-C16:1), EC 2.3.1.179, 2.3.1.41
   H+ + Malonyl-acyl-carrierprotein- + Tetradecenoyl-ACP -> CO2 + ACP + 3-oxo-cis-palm-9-eoyl-[acyl-carrier protein]  (cytosol)
   Genes: NZ_DS483517_1_388

64. 3-oxoacyl-[acyl-carrier-protein] reductase (n-C16:1), EC 1.1.1.100
   H+ + NADPH + 3-oxo-cis-palm-9-eoyl-[acyl-carrier protein] <-> NADP + (R)-3-hydroxy-cis-palm-9-eoyl-[acyl-carrier protein]  (cytosol)
   Genes: NZ_DS483517_1_323 or NZ_DS483517_1_387

65. 3-hydroxyacyl-[acyl-carrier-protein] dehydratase (n-C16:1), EC 4.2.1.59
   (R)-3-hydroxy-cis-palm-9-eoyl-[acyl-carrier protein] -> H2O + trans-3-cis-9-palmitoleoyl-[acyl-carrier protein]  (cytosol)

66. enoyl-[acyl-carrier-protein] reductase (NADH) (n-C16:1), EC 1.3.1.9
   H+ + NADH + trans-3-cis-9-palmitoleoyl-[acyl-carrier protein] <-> NAD + Hexadecenoyl-ACP  (cytosol)
   Genes: NZ_DS483517_1_384

67. 3-oxoacyl-[acyl-carrier-protein] synthase (n-C18:1), EC 2.3.1.179, 2.3.1.41
   H+ + Malonyl-acyl-carrierprotein- + Hexadecenoyl-ACP -> CO2 + ACP + 3-oxo-cis-vacc-11-enoyl-[acyl-carrier protein]  (cytosol)
   Genes: NZ_DS483517_1_388

68. 3-oxoacyl-[acyl-carrier-protein] reductase (n-C18:1), EC 1.1.1.100
   H+ + NADPH + 3-oxo-cis-vacc-11-enoyl-[acyl-carrier protein] <-> NADP + (R)-3-hydroxy-cis-vacc-11-enoyl-[acyl-carrier protein]  (cytosol)
   Genes: NZ_DS483517_1_323 or NZ_DS483517_1_387

69. 3-hydroxyacyl-[acyl-carrier-protein] dehydratase (n-C18:1), EC 4.2.1.59
   (R)-3-hydroxy-cis-vacc-11-enoyl-[acyl-carrier protein] -> H2O + trans-3-cis-11-vacceoyl-[acyl-carrier protein]  (cytosol)

70. enoyl-[acyl-carrier-protein] reductase (NADH) (n-C18:1), EC 1.3.1.9
   H+ + NADH + trans-3-cis-11-vacceoyl-[acyl-carrier protein] <-> NAD + Octadecenoyl-ACP  (cytosol)
   Genes: NZ_DS483517_1_384

71. b-ketoacyl synthetase (Iso-C14:0), EC 2.3.1.179, 2.3.1.41
   12 H+ + 8 NADPH + 4 Malonyl-acyl-carrierprotein- + Iso-C6:0 ACP -> 4 CO2 + 4 H2O + 8 NADP + 4 ACP + Iso-C14:0 ACP  (cytosol)
   Genes: NZ_DS483517_1_388

72. b-ketoacyl synthetase (Iso-C15:0), EC 2.3.1.179, 2.3.1.41
   12 H+ + 8 NADPH + 4 Malonyl-acyl-carrierprotein- + Iso-C7:0 ACP -> 4 CO2 + 4 H2O + 8 NADP + 4 ACP + iso-C15:0 ACP  (cytosol)
   Genes: NZ_DS483517_1_388

73. b-ketoacyl synthetase (C15:0), EC 2.3.1.179, 2.3.1.41
   15 H+ + 10 NADPH + 5 Malonyl-acyl-carrierprotein- + Fatty Acid (n-C5:0 ACP) -> 5 CO2 + 5 H2O + 10 NADP + 5 ACP + pentadecanoyl-ACP (n-C15:0ACP)  (cytosol)
   Genes: NZ_DS483517_1_388

74. b-ketoacyl synthetase (Iso-C16:0), EC 2.3.1.179, 2.3.1.41
   15 H+ + 10 NADPH + 5 Malonyl-acyl-carrierprotein- + Iso-C6:0 ACP -> 5 CO2 + 5 H2O + 10 NADP + 5 ACP + Iso-C16:0 ACP  (cytosol)
   Genes: NZ_DS483517_1_388

75. b-ketoacyl synthetase (C17:0), EC 2.3.1.179, 2.3.1.41
   18 H+ + 12 NADPH + 6 Malonyl-acyl-carrierprotein- + Fatty Acid (n-C5:0 ACP) -> 6 CO2 + 6 H2O + 12 NADP + 6 ACP + heptadecanoyl-ACP (n-C17:0ACP)  (cytosol)
   Genes: NZ_DS483517_1_388

Genes: NZ_DS483517_1_384, NZ_DS483518_1_172, NZ_DS483517_1_387, NZ_DS483517_1_323, NZ_DS483517_1_383, NZ_DS483517_1_388

Subsystem: oleate biosynthesis IV (anaerobic)